One subsystem of GCA_000828055.2 (dienerlab/2026_strain_course), a genome-scale metabolic model of an organism or community that the file does not name: 6 reactions and 2 genes.

1. S-Adenosyl-L-homocysteine homocysteinylribohydrolase, EC 3.2.2.9
   H2O + S-Adenosyl-homocysteine <-> Adenine + S-Ribosylhomocysteine  (cytosol)
   Genes: CP010523_2_4199

2. Methylthioadenosine methylthioribohydrolase, EC 3.2.2.9
   H2O + 5-Methylthioadenosine <-> Adenine + 5-Methylthio-D-ribose  (cytosol)
   Genes: CP010523_2_4199

3. 5'-deoxyadenosine nuclosidase, EC 3.2.2.9
   H2O + 5'-Deoxyadenosine <-> Adenine + 5'-deoxyribose  (cytosol)
   Genes: CP010523_2_4199

4. 5'-deoxyadenosine nuclosidase, EC 3.2.2.9
   H2O + 5'-Deoxyadenosine <-> Adenine + 5-Deoxy-D-ribose  (cytosol)
   Genes: CP010523_2_4199

5. S-methyl-5-thioribose kinase, EC 2.7.1.100
   ATP + 5'-deoxyribose -> H+ + ADP + 5-Deoxyribose-1-phosphate  (cytosol)
   Genes: CP010523_2_3741

6. ATP:S5-methyl-5-thio-D-ribose 1-phosphotransferase, EC 2.7.1.100
   ATP + 5-Methylthio-D-ribose -> H+ + ADP + methylthioribose-1-phosphate  (cytosol)
   Genes: CP010523_2_3741

Genes: CP010523_2_4199, CP010523_2_3741

Subsystem: S-methyl-5'-thioadenosine degradation I